# Cardiolipin Biosynthesis CL(14:0/22:5(7Z,10Z,13Z,16Z,19Z)/18:0/20:3(11Z,14Z,17Z)) (PW304856)

Organism: Mus musculus
Category: Metabolic
Propagated by homology from PW222879

## Summary
Cardiolipin (CL) is an important component of the inner mitochondrial membrane where it constitutes about 20% of the total lipid composition. It is essential for the optimal function of numerous enzymes that are involved in mitochondrial energy metabolism (Wikipedia). Cardiolipin biosynthesis occurs mainly in the mitochondria, but there also exists an alternative synthesis route for CDP-diacylglycerol that takes place in the endoplasmic reticulum. This second route may supplement this pathway. All membrane-localized enzymes are coloured dark green in the image. First, dihydroxyacetone phosphate (or glycerone phosphate) from glycolysis is used by the cytosolic enzyme glycerol-3-phosphate dehydrogenase [NAD(+)] to synthesize sn-glycerol 3-phosphate. Second, the mitochondrial outer membrane enzyme glycerol-3-phosphate acyltransferase esterifies an acyl-group to the sn-1 position of sn-glycerol 3-phosphate to form 1-acyl-sn-glycerol 3-phosphate (lysophosphatidic acid or LPA). Third, the enzyme 1-acyl-sn-glycerol-3-phosphate acyltransferase converts LPA into phosphatidic acid (PA or 1,2-diacyl-sn-glycerol 3-phosphate) by esterifying an acyl-group to the sn-2 position of the glycerol backbone. PA is then transferred to the inner mitochondrial membrane to continue cardiolipin synthesis. Fourth, magnesium-dependent phosphatidate cytidylyltransferase catalyzes the conversion of PA into CDP-diacylglycerol. Fifth, CDP-diacylglycerol--glycerol-3-phosphate 3-phosphatidyltransferase synthesizes phosphatidylglycerophosphate (PGP). Sixth, phosphatidylglycerophosphatase and protein-tyrosine phosphatase dephosphorylates PGP to form phosphatidylglycerol (PG). Last, cardiolipin synthase catalyzes the synthesis of cardiolipin by transferring a phosphatidyl group from a second CDP-diacylglycerol to PG. It requires a divalent metal cation cofactor.

## Reactions among these elements
1. Dihydroxyacetone phosphate + NADH => Glycerol 3-phosphate + NAD; catalysed by Glycerol-3-phosphate dehydrogenase [NAD(+)], cytoplasmic (Gpd1)
2. CDP-DG(14:0/18:1(9Z)) + Glycerol 3-phosphate => PGP(14:0/18:1(9Z)) + Cytidine monophosphate; catalysed by CDP-diacylglycerol--glycerol-3-phosphate 3-phosphatidyltransferase, mitochondrial
3. Tetradecanoyl-CoA  + Glycerol 3-phosphate => Coenzyme A + LysoPA(14:0/0:0); catalysed by Glycerol-3-phosphate acyltransferase (Gpam), glycerol-3-phosphate acyltransferase
4. LysoPA(14:0/0:0) + Oleoyl-CoA => Coenzyme A + PA(14:0/18:1(9Z)); catalysed by 1-Acyl-sn-glycerol-3-phosphate acyltransferase epsilon

## Proteins
Glycerol-3-phosphate dehydrogenase [NAD(+)], cytoplasmic (Gpd1, P13707); Glycerol-3-phosphate dehydrogenase [NAD(+)], cytoplasmic (Gpd1, Q5DTS5); 1-Acyl-sn-glycerol-3-phosphate acyltransferase epsilon (Agpat5, Q9D1E8); 1-acyl-sn-glycerol-3-phosphate acyltransferase epsilon (Agpat5, Q8CGN6); Phosphatidate cytidylyltransferase 2 (Cds2, Q99L43); Phosphatidate cytidylyltransferase 2 (Cds2, Q6NSU1); CDP-diacylglycerol--glycerol-3-phosphate 3-phosphatidyltransferase, mitochondrial (Pgs1, Q8BHF7); CDP-diacylglycerol--glycerol-3-phosphate 3-phosphatidyltransferase, mitochondrial (Pgs1, Q8R4R7); Phosphatidylglycerophosphatase and protein-tyrosine phosphatase 1 (Ptpmt1, Q66GT5); Phosphatidylglycerophosphatase and protein-tyrosine phosphatase 1 (Ptpmt1, Q9D622); Glycerol-3-phosphate acyltransferase; Cardiolipin synthase

## Genes in the diagram
Gpam, Crls1

## Metabolites
CDP-DG(14:0/18:1(9Z)); Coenzyme A; Cytidine monophosphate; Cytidine triphosphate; Dihydroxyacetone phosphate; Glycerol 3-phosphate; Hydrogen Ion; LysoPA(14:0/0:0); NAD; NADH; Oleoyl-CoA; PA(14:0/18:1(9Z)); PG(16:0/16:0); PGP(14:0/18:1(9Z)); Phosphate; Pyrophosphate; Tetradecanoyl-CoA ; Water